One subsystem of Path2Models BMID000000142344, a genome-scale metabolic model of Solibacillus silvestris (strain StLB046): 45 reactions and 34 genes.
The model assigns no subsystems; reactions are grouped by the KEGG pathway of their KEGG reaction, so a group may be only a fragment of its pathway. Arrows are two-way because the pipeline did not curate directions.

reaction | equation | compartment | EC | gene rule | PMID
protoheme IX farnesyltransferase | H2O + heme b + Farnesyl diphosphate <-> diphosphate(3-) + ferroheme o | intracellular | 2.5.1.- | SSIL_3515 | -
R07412 | ferroheme o <-> heme a | intracellular | - | SSIL_3133 | -
R05222 | H(+) + GTP + adenosylcobinamide phosphate(1-) <-> diphosphate(3-) + adenosylcobinamide-GDP | intracellular | 2.7.7.62 | SSIL_2835 | -
R05223 | H(+) + GMP(3-) + adenosylcobalamin <-> adenosylcobinamide-GDP + alpha-ribazole | intracellular | 2.7.8.26 | SSIL_2834 | -
R04594 | alpha-ribazole + phosphate <-> alpha-ribazole 5'-phosphate(2-) + H2O | intracellular | 3.1.3.73 | SSIL_2833 | -
Nicotinate-nucleotide:dimethylbenzimidazole phospho-D-ribosyltransferase | H(+) + alpha-ribazole 5'-phosphate(2-) + nicotinate <-> 5,6-dimethylbenzimidazole + nicotinate beta-D-ribonucleotide | intracellular | 2.4.2.21 | SSIL_0900 | -
L-glutamate:tRNA(Glu) ligase (AMP-forming) | ATP + L-glutamate + tRNA(Glu) <-> diphosphate(3-) + AMP + L-glutamyl-tRNA(Glu) | intracellular | 6.1.1.17, 6.1.1.24 | SSIL_0191 | -
L-glutamate-semialdehyde: NADP+ oxidoreductase(L-glutamyl-tRNA(Glu)-forming) | H(+) + NADPH + L-glutamyl-tRNA(Glu) <-> (S)-4-amino-5-oxopentanoic acid zwitterion + NADP(+) + tRNA(Glu) | intracellular | 1.2.1.70 | SSIL_1373 | -
(S)-4-Amino-5-oxopentanoate 4,5-aminomutase | 5-aminolevulinate <-> (S)-4-amino-5-oxopentanoic acid zwitterion | intracellular | 5.4.3.8 | SSIL_0657 or SSIL_1378 | -
R05812 | H(+) + cobalt-precorrin-6A + NADPH <-> NADP(+) + cobalt-dihydro-precorrin 6 | intracellular | 1.3.1.54 | SSIL_2491 | -
precorrin-6Y:NADP+ oxidoreductase | H(+) + H(+) + precorrin-6A + NADPH <-> NADP(+) + precorrin-6B | intracellular | 1.3.1.54 | SSIL_2491 | -
S-Adenosyl-L-methionine:1-precorrin-6Y C5,15-methyltransferase (C-12-decarboxylating) | 2 H(+) + CO(2) + precorrin-8X(7-) + 2 S-adenosyl-L-homocysteine <-> 2 S-adenosyl-L-methionine + precorrin-6B | intracellular | 2.1.1.132 | SSIL_2489 | -
coproporphyrinogen-III:S-adenosyl-L-methionine oxidoreductase(decarboxylating) | 2 CO(2) + 2 5'-deoxyadenosine + protoporphyrinogen(2-) + 2 L-methionine zwitterion <-> 2 S-adenosyl-L-methionine + coproporphyrinogen III(4-) | intracellular | 1.3.99.22 | SSIL_0686 or SSIL_2906 | -
S-adenosyl-L-methionine:uroporphyrin-III C-methyltransferase | H(+) + 2 S-adenosyl-L-homocysteine + dihydrosirohydrochlorin <-> 2 S-adenosyl-L-methionine + uroporphyrinogen III(8-) | intracellular | 2.1.1.107 | SSIL_1291 | -
S-adenosyl-L-methionine:cobalt-factor-II C20-methyltransferase | H(+) + S-adenosyl-L-homocysteine + cobalt-factor III <-> S-adenosyl-L-methionine + cobalt-sirohydrochlorin | intracellular | 2.1.1.151 | SSIL_2488 | -
R05809 | S-adenosyl-L-homocysteine + cobalt-precorrin 4 <-> S-adenosyl-L-methionine + cobalt-precorrin 3 | intracellular | 2.1.1.131 | SSIL_2492 | -
cobalt-precorrin-4 methyltransferase | H(+) + S-adenosyl-L-homocysteine + cobalt-precorrin 5 <-> S-adenosyl-L-methionine + cobalt-precorrin 4 | intracellular | 2.1.1.133 | SSIL_2487 | -
S-adenosyl-L-methionine:precorrin-4 C20-methyltransferase | H(+) + precorrin-3A(7-) + S-adenosyl-L-homocysteine <-> S-adenosyl-L-methionine + dihydrosirohydrochlorin | intracellular | 2.1.1.130 | SSIL_2488 | -
S-adenosyl-L-methionine:precorrin-3B C17-methyltransferase | 2 H(+) + precorrin-4(8-) + S-adenosyl-L-homocysteine <-> precorrin-3B(7-) + S-adenosyl-L-methionine | intracellular | 2.1.1.131 | SSIL_2492 | -
S-adenosyl-L-methionine:precorrin-4 C11 methyltransferase | H(+) + precorrin-5(8-) + S-adenosyl-L-homocysteine <-> precorrin-4(8-) + S-adenosyl-L-methionine | intracellular | 2.1.1.133 | SSIL_2487 | -
S-Adenosyl-L-methionine:uroporphyrin-III C-methyltransferase | H(+) + NADH(2-) + sirohydrochlorin <-> NAD(+) + dihydrosirohydrochlorin | intracellular | 1.3.1.76, 2.1.1.107 | SSIL_1296 or SSIL_2484 | -
Uroporphyrinogen-III carboxy-lyase | 4 H(+) + uroporphyrinogen III(8-) <-> 4 CO(2) + coproporphyrinogen III(4-) | intracellular | 4.1.1.37 | SSIL_0712 | -
Uroporphyrinogen I carboxy-lyase | 4 H(+) + uroporphyrinogen I <-> 4 CO(2) + coproporphyrinogen I | intracellular | 4.1.1.37 | SSIL_0712 | -
L-threonine-O-3-phosphate carboxy-lyase | H(+) + O-phosphonato-L-threonine(2-) <-> CO(2) + (R)-1-ammoniopropan-2-yl phosphate(1-) | intracellular | 4.1.1.81 | SSIL_2472 | -
adenosylcobyric acid:(R)-1-aminopropan-2-yl phosphate ligase | H(+) + ADP + adenosylcobinamide phosphate(1-) + phosphate <-> (R)-1-ammoniopropan-2-yl phosphate(1-) + ATP + adenosylcobyrate | intracellular | 6.3.1.10 | SSIL_2473 | -
R05225 | 4 H(+) + 4 ADP + adenosylcobyrate + 4 L-glutamate + 4 phosphate <-> adenosylcob(III)yrinate a,c-diamide + 4 H2O + 4 ATP + 4 L-glutamine zwitterion | intracellular | 6.3.5.10 | SSIL_2480 | -
ATP:cob(I)yrinic acid-a,c-diamide Cobeta-adenosyltransferase | H(+) + ATP + Cob(I)yrinate a,c diamide <-> adenosylcob(III)yrinate a,c-diamide + triphosphate(4-) | intracellular | 2.5.1.17 | SSIL_2481 | -
ATP:cobinamide Cobeta-adenosyltransferase | H(+) + cob(I)inamide + ATP <-> triphosphate(4-) + adenosylcobinamide | intracellular | 2.5.1.17 | SSIL_2481 | -
R05221 | H(+) + ADP + adenosylcobinamide phosphate(1-) <-> ATP + adenosylcobinamide | intracellular | 2.7.1.156 | SSIL_2835 | -
R06558 | H(+) + GTP + adenosylcobinamide <-> H(+) + GDP(2-) + adenosylcobinamide phosphate(1-) | intracellular | 2.7.1.156 | SSIL_2835 | -
adenosylcobyric acid:(R)-1-aminopropan-2-ol ligase (ADP-forming) | H(+) + adenosylcobinamide + ADP + phosphate <-> (2R)-2-hydroxypropylammonium + ATP + adenosylcobyrate | intracellular | 6.3.1.10 | SSIL_2473 | -
adenosylcobinamide amidohydrolase | H2O + adenosylcobinamide <-> (2R)-2-hydroxypropylammonium + adenosylcobyrate | intracellular | 3.5.1.90 | SSIL_2473 | -
R05224 | 2 H2O + 2 ATP + 2 L-glutamine zwitterion + hydrogenobyrinate <-> 2 H(+) + 2 ADP + 2 L-glutamate + 2 phosphate + hydrogenobyrinate a,c-diamide | intracellular | 6.3.5.9 | SSIL_2485 | -
cobyrinate:L-glutamine amido-ligase (ADP-forming) | 2 H(+) + 2 ADP + 2 L-glutamate + 2 phosphate + cob(II)yrinic acid a,c diamide(4-) <-> cob(II)yrinate(6-) + 2 H2O + 2 ATP + 2 L-glutamine zwitterion | intracellular | 6.3.5.11 | SSIL_2485 | -
R05814 | cob(II)yrinate(6-) <-> cobalt-precorrin-8X | intracellular | 5.4.1.2 | SSIL_2490 | -
Coproporphyrinogen:oxygen oxidoreductase(decarboxylating) | 2 H(+) + dioxygen + coproporphyrinogen III(4-) <-> 2 CO(2) + 2 H2O + protoporphyrinogen(2-) | intracellular | 1.3.3.3 | SSIL_0686 or SSIL_2906 | -
protoporphyrinogen-IX:oxygen oxidoreductase | 3 hydrogen peroxide + Protoporphyrin <-> protoporphyrinogen(2-) + 3 dioxygen | intracellular | 1.3.3.4 | SSIL_0445 or SSIL_0714 | -
protoporphyrinogen IX:menaquinone oxidoreductase | Protoporphyrin + 3 Menaquinol <-> protoporphyrinogen(2-) + 3 Menaquinone | intracellular | 1.3.5.3 | SSIL_0445 or SSIL_0714 | -
Hydroxymethylbilane hydro-lyase(cyclizing) | H2O + uroporphyrinogen III(8-) <-> preuroporphyrinogen(8-) | intracellular | 4.2.1.75 | SSIL_1376 | -
porphobilinogen:(4-[2-carboxyethyl]-3-[carboxymethyl]pyrrol-2-yl)methyltransferase (hydrolysing) | H2O + 4 porphobilinogen(1-) <-> 4 NH4(+) + preuroporphyrinogen(8-) | intracellular | 2.5.1.61, 4.2.1.24, 4.3.1.8 | SSIL_1375 | -
protoheme ferro-lyase (protoporphyrin-forming) | 2 H(+) + heme b <-> Fe(2+) + Protoporphyrin | intracellular | 4.99.1.1 | SSIL_0713 | -
S-Adenosyl-L-methionine:uroporphyrin-III C-methyltransferase | H(+) + 2 H(+) + siroheme <-> Fe(2+) + sirohydrochlorin | intracellular | 4.99.1.4 | SSIL_1296 or SSIL_2484 | -
5-aminolevulinate hydro-lyase (adding 5-aminolevulinate and cyclizing; porphobilinogen-forming) | H(+) + 2 H2O + porphobilinogen(1-) <-> 2 5-aminolevulinate | intracellular | 4.2.1.24 | SSIL_1377 | -
Precorrin 8X 11,12-methylmutase | H(+) + precorrin-8X(7-) <-> hydrogenobyrinate | intracellular | 5.4.1.2 | SSIL_2490 | -
cobalt-precorrin 5A acylhydrolase | H(+) + acetaldehyde + Cobalt-precorrin 5B <-> 2 H(+) + H2O + cobalt-precorrin 5 | intracellular | 3.7.1.12 | SSIL_2486 | -

Genes: SSIL_0686, SSIL_2906, SSIL_3515, SSIL_0713, SSIL_0445, SSIL_0714, SSIL_0712, SSIL_1376, SSIL_1291, SSIL_1375, SSIL_1377, SSIL_0657, SSIL_1378, SSIL_1373, SSIL_1296, SSIL_2484, SSIL_2488, SSIL_2492, SSIL_2487, SSIL_2491, SSIL_2490, SSIL_2485, SSIL_2481, SSIL_2480, SSIL_2835, SSIL_2472, SSIL_2834, SSIL_2833, SSIL_0900, SSIL_3133, SSIL_2473, SSIL_2489, SSIL_2486, SSIL_0191

Subsystem: Porphyrin and chlorophyll metabolism